KBase model GCF_001046955.1: Phenylalanine, tyrosine and tryptophan biosynthesis
Organism: Marinovum algicola DG 898
19 reactions and 20 genes.
The model file names no subsystems; reactions are grouped by the subsystem or pathway that their identifiers have in BiGG, VMH, KEGG or MetaCyc, so a group may be only a fragment of its pathway.

- ATP + Shikimate <-> ADP + H+ + 3-phosphoshikimate in the cytosol. ATP:shikimate 3-phosphotransferase (EC 2.7.1.71), encoded by MALG_RS07900.
- Phosphoenolpyruvate + 3-phosphoshikimate <-> Phosphate + 5-O--1-Carboxyvinyl-3-phosphoshikimate in the cytosol. Phosphoenolpyruvate:3-phosphoshikimate 5-O-(1-carboxyvinyl)-transferase (EC 2.5.1.19), encoded by MALG_RS14675.
- 5-O--1-Carboxyvinyl-3-phosphoshikimate -> Phosphate + Chorismate in the cytosol. 5-O-(1-Carboxyvinyl)-3-phosphoshikimate phosphate-lyase (chorismate-forming) (EC 4.2.3.5), encoded by MALG_RS14970.
- L-Glutamine + Chorismate -> Pyruvate + L-Glutamate + H+ + Anthranilate in the cytosol. Chorismate pyruvate-lyase (amino-accepting) (EC 4.1.3.27), encoded by MALG_RS07600 and MALG_RS09980.
- Anthranilate + PRPP -> PPi + H+ + N-5-phosphoribosyl-anthranilate in the cytosol. N-(5-Phospho-D-ribosyl)anthranilate:pyrophosphate phosphoribosyl-transferase (EC 2.4.2.18), encoded by MALG_RS09985.
- N-5-phosphoribosyl-anthranilate <-> 1-(2-carboxyphenylamino)-1-deoxyribulose 5-phosphate in the cytosol. N-(5-Phospho-beta-D-ribosyl)anthranilate ketol-isomerase (EC 5.3.1.24), encoded by MALG_RS14640.
- H+ + 1-(2-carboxyphenylamino)-1-deoxyribulose 5-phosphate -> H2O + CO2 + Indoleglycerol phosphate in the cytosol. 1-(2-Carboxyphenylamino)-1-deoxy-D-ribulose-5-phosphate carboxy-lyase(cyclizing) (EC 4.1.1.48), encoded by MALG_RS09995.
- Indoleglycerol phosphate <-> Glyceraldehyde3-phosphate + indol in the cytosol. (1S,2R)-1-C-(indol-3-yl)glycerol 3-phosphate D-glyceraldehyde-3-phosphate-lyase (EC 4.1.2.8, 4.2.1.20), encoded by MALG_RS12785 and MALG_RS02950.
- L-Serine + indol -> H2O + L-Tryptophan in the cytosol. L-serine hydro-lyase (adding indole; L-tryptophan-forming) (EC 4.2.1.122, 4.2.1.20), encoded by MALG_RS12785 and MALG_RS02950.
- NH3 + Chorismate -> H2O + Pyruvate + H+ + Anthranilate in the cytosol. chorismate pyruvate-lyase (amino-accepting; anthranilate-forming) (EC 4.1.3.27), encoded by MALG_RS07600 and MALG_RS09980.
- Chorismate -> Prephenate in the cytosol. Chorismate pyruvatemutase (EC 5.4.99.5), no gene assigned.
- NAD + Prephenate -> NADH + CO2 + p-hydroxyphenylpyruvate in the cytosol. Prephenate:NAD+ oxidoreductase(decarboxylating) (EC 1.3.1.12), encoded by MALG_RS13705.
- NADP + Prephenate -> NADPH + CO2 + p-hydroxyphenylpyruvate in the cytosol. Prephenate:NADP+ oxidoreductase(decarboxylating) (EC 1.3.1.13), encoded by MALG_RS13705.
- H+ + Prephenate -> H2O + CO2 + Phenylpyruvate in the cytosol. prephenate hydro-lyase (decarboxylating; phenylpyruvate-forming) (EC 4.2.1.51, 4.2.1.91), encoded by MALG_RS12440.
- Oxaloacetate + Pretyrosine <-> L-Aspartate + Prephenate in the cytosol. L-arogenate:2-oxoglutarate aminotransferase (EC 2.6.1.57, 2.6.1.78), encoded by MALG_RS13710.
- NADP + Shikimate <-> NADPH + H+ + 3-Dehydroshikimate in the cytosol. Shikimate:NADP+ 3-oxidoreductase (EC 1.1.1.25, 1.1.1.282), encoded by (MALG_RS21180 and MALG_RS24205 and MALG_RS17605) or MALG_RS21140.
- H2O + Phosphoenolpyruvate + D-Erythrose4-phosphate -> Phosphate + DAHP in the cytosol. Phosphoenolpyruvate:D-erythrose-4-phosphate C-(1-carboxyvinyl)transferase (phosphate hydrolysing, 2-carboxy-2-oxoethyl-forming) (EC 2.5.1.54, 4.1.2.15), encoded by MALG_RS08665.
- DAHP -> Phosphate + 5-Dehydroquinate in the cytosol. 2-Dehydro-3-deoxy-D-arabino-heptonate 7-phosphate phosphate-lyase (cyclyzing) (EC 4.2.3.4), encoded by MALG_RS07905.
- 5-Dehydroquinate -> H2O + 3-Dehydroshikimate in the cytosol. 3-Dehydroquinate hydro-lyase (EC 4.2.1.10), encoded by MALG_RS21155.